One subsystem of AGORA2 Staphylococcus aureus M0235, a genome-scale metabolic model of Staphylococcus aureus M0235, version 2.01: 5 reactions and 7 genes.

reaction | equation | compartment | EC | gene rule | PMID
Acetoacetyl Coenzyme A:Acetate Coa-Transferase | Acetoacetate + ATP + CoA => Acetoacetyl-CoA + AMP + Diphosphate | cytosol | 6.2.1.16 | unknown gene and (UGI_RS07535 or UGI_RS09415 or UGI_RS07805) | -
2-Oxobutanoate formate lyase | 2-Oxobutanoate + CoA => Formate + Propanoyl-CoA | cytosol | 2.3.1.54 | UGI_RS07765 | -
Phosphate acetyltransferase | phosphate + Propanoyl-CoA => CoA + Propanoyl phosphate | cytosol | 2.3.1.8 | UGI_RS09480 | -
Propionate kinase | ADP + Propanoyl phosphate <=> ATP + Propionate | cytosol | 2.7.2.1 | UGI_RS14870 | -
Acetate Coenzyme A Ligase (ADP-Forming) | ATP + CoA + Propionate => ADP + phosphate + Propanoyl-CoA | cytosol | 6.2.1.13 | unknown gene and UGI_RS14980 | -

Genes: UGI_RS07535, UGI_RS09415, UGI_RS07805, UGI_RS14980, UGI_RS07765, UGI_RS14870, UGI_RS09480

Subsystem: Propanoate metabolism